KBase model GCF_001941345.1: D-Glutamine and D-glutamate metabolism
Organism: Corynebacterium stationis
3 reactions and 3 genes.
The model file names no subsystems; reactions are grouped by the subsystem or pathway that their identifiers have in BiGG, VMH, KEGG or MetaCyc, so a group may be only a fragment of its pathway.

1. UDP-N-acetylmuramate:L-alanine ligase (ADP-forming), EC 6.3.2.8
   ATP + L-Alanine + UDP-MurNAc -> ADP + Phosphate + H+ + UDP-N-acetylmuramoyl-L-alanine  (cytosol)
   Genes: murC [CSTAT_RS04810]

2. UDP-N-acetylmuramoyl-L-alanine:D-glutamate ligase(ADP-forming), EC 6.3.2.9
   ATP + D-Glutamate + UDP-N-acetylmuramoyl-L-alanine -> ADP + Phosphate + H+ + UDP-N-acetylmuramoyl-L-alanyl-D-glutamate  (cytosol)
   Genes: murD [CSTAT_RS04795]

3. glutamate racemase, EC 5.1.1.3
   L-Glutamate <-> D-Glutamate  (cytosol)
   Genes: murI [CSTAT_RS10630]